1752-0509-4-140-s5 (pvilaca/metabolicmodels): Biotin Metabolism
Organism: Mus musculus
12 reactions and 2 genes.

- Biocyt c + H2O → Biotin + lys-L(n) in the nucleus. Biotinidase (biotin), nuclear (EC 3.5.1.12), encoded by Btd.
- Biocyt c + H2O → Biotin + lys-L(e) in the extracellular space. Biotinidase (biotin), extracellular (EC 3.5.1.12), encoded by Btd.
- apoC-Lys_btn(c) + H2O → Apocarboxlase (no lys residue) + Biocyt c in the cytosol. APOC-LYS-BTNP, no gene assigned.
- Apocarboxlase (no lys residue) + lys-L(c) → apoC-Lys(c) + H+ + H2O in the cytosol. Apocarboxylase formation, no gene assigned.
- apoC-Lys(c) + Biotinyl 5 AMP C20H27N7O9PS → AMP C10H12N5O7P + apoC-Lys_btn(c) + H+ in the cytosol. Holocarboxylase synthestase (biotin protein ligase), encoded by Hlcs.
- Biocyt c + H2O → Biotin + lys-L(c) in the cytosol. Biotinidase (biotin) (EC 3.5.1.12), encoded by Btd.
- ATP C10H12N5O13P3 + Biotin + H+ → Biotinyl 5 AMP C20H27N7O9PS + Diphosphate in the cytosol. Biotin acetyl CoA carboxylase ligase (EC 6.2.1.11, 6.3.4.10, 6.3.4.11), encoded by Hlcs.
- apoC-Lys_btn(m) + H2O → Apocarboxlase (no lys residue) + Biocyt c in the mitochondrion. APOC-LYS-BTNPm, no gene assigned.
- Apocarboxlase (no lys residue) + lys-L(m) → apoC-Lys(m) + H+ + H2O in the mitochondrion. Apocarboxylase formation, mitochondrial, no gene assigned.
- apoC-Lys(m) + Biotinyl 5 AMP C20H27N7O9PS → AMP C10H12N5O7P + apoC-Lys_btn(m) + H+ in the mitochondrion. Holocarboxylase synthestase (biotin protein ligase), mitochondrial, encoded by Hlcs.
- Biocyt c + H2O → Biotin + lys-L(m) in the mitochondrion. Biotinidase (biotin), mitochondrial (EC 3.5.1.12), encoded by Btd.
- ATP C10H12N5O13P3 + Biotin + H+ → Biotinyl 5 AMP C20H27N7O9PS + Diphosphate in the mitochondrion. Biotin-[acetyl-CoA-carboxylase] ligase, mitochondrial (EC 6.2.1.11, 6.3.4.10, 6.3.4.11), encoded by Hlcs.

Genes: Hlcs, Btd